A KEGG organism pathway
Organism: Engelhardtia mirabilis (Prokaryotes > Bacteria > Planctomycetota > Engelhardtia)
Genes are placed on KEGG's reference pathway by orthology. The organism may not use every step.
Only part of this genome's gene assignments is listed here.

Reaction sequence 1
1. L-Glutamate => N-Acetyl-L-glutamate. Acetyl-CoA + L-Glutamate <=> CoA + N-Acetyl-L-glutamate (R00259, EC 2.3.1.1). Catalysed by glutamate N-acetyltransferase / amino-acid N-acetyltransferase: argJ (Pla133_41700).
2. N-Acetyl-L-glutamate => N-Acetyl-L-glutamate 5-phosphate. ATP + N-Acetyl-L-glutamate <=> ADP + N-Acetyl-L-glutamate 5-phosphate (R02649, EC 2.7.2.8). Catalysed by acetylglutamate kinase: argB (Pla133_41650).
3. N-Acetyl-L-glutamate 5-phosphate => N-Acetyl-L-glutamate 5-semialdehyde. N-Acetyl-L-glutamate 5-semialdehyde + Orthophosphate + NADP+ <=> N-Acetyl-L-glutamate 5-phosphate + NADPH + H+ (R03443, EC 1.2.1.38). Catalysed by N-acetyl-gamma-glutamyl-phosphate reductase: argC (Pla133_41640).
4. N-Acetyl-L-glutamate 5-semialdehyde => N-Acetylornithine. N-Acetylornithine + 2-Oxoglutarate <=> N-Acetyl-L-glutamate 5-semialdehyde + L-Glutamate (R02283, EC 2.6.1.11). Catalysed by acetylornithine/N-succinyldiaminopimelate aminotransferase: argD (Pla133_41660).
5. N-Acetylornithine => L-Ornithine. N-Acetylornithine + H2O <=> Acetate + L-Ornithine (R00669, EC 3.5.1.16). Catalysed by acetylornithine deacetylase: argE (Pla133_34370). Alternatively: N-Acetylornithine + L-Glutamate <=> L-Ornithine + N-Acetyl-L-glutamate (R02282, EC 2.3.1.35). Catalysed by glutamate N-acetyltransferase / amino-acid N-acetyltransferase: argJ.

Reaction sequence 2
1. Glycerone phosphate <=> D-Glyceraldehyde 3-phosphate. D-Glyceraldehyde 3-phosphate <=> Glycerone phosphate (R01015, EC 5.3.1.1). Catalysed by triosephosphate isomerase (TIM): Pla133_48210.
2. D-Glyceraldehyde 3-phosphate <=> 3-Phospho-D-glyceroyl phosphate. D-Glyceraldehyde 3-phosphate + Orthophosphate + NAD+ <=> 3-Phospho-D-glyceroyl phosphate + NADH + H+ (R01061, EC 1.2.1.12). Catalysed by glyceraldehyde 3-phosphate dehydrogenase (phosphorylating): gapA (Pla133_23050).
3. 3-Phospho-D-glyceroyl phosphate <=> 3-Phospho-D-glycerate. ATP + 3-Phospho-D-glycerate <=> ADP + 3-Phospho-D-glyceroyl phosphate (R01512, EC 2.7.2.3). Catalysed by phosphoglycerate kinase: pgk (Pla133_23060).
4. 3-Phospho-D-glycerate <=> 2-Phospho-D-glycerate. 2-Phospho-D-glycerate <=> 3-Phospho-D-glycerate (R01518, EC 5.4.2.12). Catalysed by 2,3-bisphosphoglycerate-independent phosphoglycerate mutase: gpmI (Pla133_44020).
5. 2-Phospho-D-glycerate <=> Phosphoenolpyruvate. 2-Phospho-D-glycerate <=> Phosphoenolpyruvate + H2O (R00658, EC 4.2.1.11). Catalysed by enolase 1/2/3: eno (Pla133_33190).
6. Phosphoenolpyruvate => Pyruvate. ATP + Pyruvate <=> ADP + Phosphoenolpyruvate (R00200, EC 2.7.1.40). Catalysed by pyruvate kinase: pyk (Pla133_44710).

Reaction sequence 3
1. Oxaloacetate + Acetyl-CoA => Citrate. Citrate + CoA <=> Acetyl-CoA + H2O + Oxaloacetate (R00351, EC 2.3.3.5). Catalysed by 2-methylcitrate synthase: gltA_3 (Pla133_30330).
2. Citrate => Isocitrate. Citrate <=> cis-Aconitate + H2O (R01325, EC 4.2.1.3). Catalysed by aconitate hydratase A / 2-methylisocitrate dehydratase: acoA (Pla133_15900). Then: Isocitrate <=> cis-Aconitate + H2O (R01900, EC 4.2.1.3). Catalysed by aconitate hydratase A / 2-methylisocitrate dehydratase: acoA. Alternatively: Citrate <=> Isocitrate (R01324, EC 4.2.1.3). Catalysed by aconitate hydratase A / 2-methylisocitrate dehydratase: acoA.
3. Isocitrate => 2-Oxoglutarate. Isocitrate + NADP+ <=> Oxalosuccinate + NADPH + H+ (R01899, EC 1.1.1.42). Catalysed by isocitrate dehydrogenase: icd_1 (Pla133_08920), icd_2 (Pla133_26810). Then: Oxalosuccinate <=> 2-Oxoglutarate + CO2 (R00268, EC 1.1.1.42). Catalysed by isocitrate dehydrogenase: icd_1, icd_2. Alternatively: Isocitrate + NADP+ <=> 2-Oxoglutarate + CO2 + NADPH + H+ (R00267, EC 1.1.1.42). Catalysed by isocitrate dehydrogenase: icd_1, icd_2.

Reaction sequence 4 (genes listed for only part of it)
1. L-Glutamate => N-Acetyl-L-glutamate. Reaction R00259 (argJ), as in step 1 of reaction sequence 1.
2. N-Acetyl-L-glutamate => N-Acetyl-L-glutamate 5-phosphate. Reaction R02649 (argB), as in step 2 of reaction sequence 1.
3. N-Acetyl-L-glutamate 5-phosphate => N-Acetyl-L-glutamate 5-semialdehyde. Reaction R03443 (argC), as in step 3 of reaction sequence 1.
4. N-Acetyl-L-glutamate 5-semialdehyde => N-Acetylornithine. Reaction R02283 (argD), as in step 4 of reaction sequence 1.
5. N-Acetylornithine + Carbamoyl phosphate => N-Acetyl-L-citrulline. Carbamoyl phosphate + N-Acetylornithine <=> Orthophosphate + N-Acetyl-L-citrulline (R07245, EC 2.1.3.9). Catalysed by N-acetylornithine carbamoyltransferase: argF' (Pla133_39180).
6. N-Acetyl-L-citrulline => L-Citrulline. N-Acetyl-L-citrulline + H2O <=> Acetate + L-Citrulline (R09107, EC 3.5.1.16). Catalysed by acetylornithine deacetylase: argE.
7. L-Citrulline + L-Aspartate => N-(L-Arginino)succinate. ATP + L-Citrulline + L-Aspartate <=> AMP + Diphosphate + N-(L-Arginino)succinate (R01954, EC 6.3.4.5). Catalysed by argininosuccinate synthase: argG (Pla133_41680).
8. N-(L-Arginino)succinate => L-Arginine + Fumarate. Reaction R01086.

Reaction sequence 5 (genes listed for only part of it)
1. 5-Phospho-alpha-D-ribose 1-diphosphate => 1-(5-Phospho-D-ribosyl)-ATP. 1-(5-Phospho-D-ribosyl)-ATP + Diphosphate <=> ATP + 5-Phospho-alpha-D-ribose 1-diphosphate (R01071, EC 2.4.2.17). Catalysed by ATP phosphoribosyltransferase: hisG (Pla133_17020).
2. 1-(5-Phospho-D-ribosyl)-ATP => Phosphoribosyl-AMP. Reaction R04035.
3. Phosphoribosyl-AMP => 5-(5-Phospho-D-ribosylaminoformimino)-1-(5-phosphoribosyl)-imidazole-4-carboxamide. Reaction R04037.
4. 5-(5-Phospho-D-ribosylaminoformimino)-1-(5-phosphoribosyl)-imidazole-4-carboxamide <=> N-(5'-Phospho-D-1'-ribulosylformimino)-5-amino-1-(5''-phospho-D-ribosyl)-4-imidazolecarboxamide (R04640, EC 5.3.1.16). Catalysed by phosphoribosylformimino-5-aminoimidazole carboxamide ribotide isomerase: hisA (Pla133_16970).
5. N-(5'-Phospho-D-1'-ribulosylformimino)-5-amino-1-(5''-phospho-D-ribosyl)-4-imidazolecarboxamide => D-erythro-1-(Imidazol-4-yl)glycerol 3-phosphate. N-(5'-Phospho-D-1'-ribulosylformimino)-5-amino-1-(5''-phospho-D-ribosyl)-4-imidazolecarboxamide + L-Glutamine <=> D-erythro-1-(Imidazol-4-yl)glycerol 3-phosphate + 1-(5'-Phosphoribosyl)-5-amino-4-imidazolecarboxamide + L-Glutamate (R04558, EC 4.3.2.10). Catalysed by imidazole glycerol-phosphate synthase subunit HisF: hisF (Pla133_16980); imidazole glycerol-phosphate synthase subunit HisH: hisH (Pla133_16990).
6. D-erythro-1-(Imidazol-4-yl)glycerol 3-phosphate => 3-(Imidazol-4-yl)-2-oxopropyl phosphate. D-erythro-1-(Imidazol-4-yl)glycerol 3-phosphate <=> 3-(Imidazol-4-yl)-2-oxopropyl phosphate + H2O (R03457, EC 4.2.1.19). Catalysed by imidazoleglycerol-phosphate dehydratase / histidinol-phosphatase: hisB (Pla133_17000).
7. 3-(Imidazol-4-yl)-2-oxopropyl phosphate => L-Histidinol phosphate. L-Histidinol phosphate + 2-Oxoglutarate <=> 3-(Imidazol-4-yl)-2-oxopropyl phosphate + L-Glutamate (R03243, EC 2.6.1.9). Catalysed by histidinol-phosphate aminotransferase: hisC (Pla133_17010).
8. L-Histidinol phosphate => L-Histidinol. L-Histidinol phosphate + H2O <=> L-Histidinol + Orthophosphate (R03013, EC 3.1.3.15). Catalysed by imidazoleglycerol-phosphate dehydratase / histidinol-phosphatase: hisB; histidinol-phosphatase: hisN (Pla133_00230).
9. L-Histidinol => L-Histidinal. L-Histidinol + NAD+ <=> L-Histidinal + NADH + H+ (R03012, EC 1.1.1.23). Catalysed by histidinol dehydrogenase: hisD (Pla133_16960).
10. L-Histidinal => L-Histidine. L-Histidinal + H2O + NAD+ <=> L-Histidine + NADH + H+ (R01163, EC 1.1.1.23). Catalysed by histidinol dehydrogenase: hisD.

Reaction sequence 6 (genes listed for only part of it)
1. Phosphoenolpyruvate + D-Erythrose 4-phosphate => 2-Dehydro-3-deoxy-D-arabino-heptonate 7-phosphate. Phosphoenolpyruvate + D-Erythrose 4-phosphate + H2O <=> 2-Dehydro-3-deoxy-D-arabino-heptonate 7-phosphate + Orthophosphate (R01826, EC 2.5.1.54). Catalysed by 3-deoxy-7-phosphoheptulonate synthase: aroF (Pla133_48220).
2. 2-Dehydro-3-deoxy-D-arabino-heptonate 7-phosphate => 3-Dehydroquinate. 2-Dehydro-3-deoxy-D-arabino-heptonate 7-phosphate <=> 3-Dehydroquinate + Orthophosphate (R03083, EC 4.2.3.4). Catalysed by 3-dehydroquinate synthase: aroB_1 (Pla133_07100), aroB_2 (Pla133_50620).
3. 3-Dehydroquinate => 3-Dehydroshikimate. Reaction R03084.
4. 3-Dehydroshikimate => Shikimate. Reaction R02413.
5. Shikimate => Shikimate 3-phosphate. ATP + Shikimate <=> ADP + Shikimate 3-phosphate (R02412, EC 2.7.1.71). Catalysed by shikimate kinase: aroK_2 (Pla133_33100).
6. Shikimate 3-phosphate => 5-O-(1-Carboxyvinyl)-3-phosphoshikimate. Phosphoenolpyruvate + Shikimate 3-phosphate <=> Orthophosphate + 5-O-(1-Carboxyvinyl)-3-phosphoshikimate (R03460, EC 2.5.1.19). Catalysed by 3-phosphoshikimate 1-carboxyvinyltransferase: aroA (Pla133_25430).
7. 5-O-(1-Carboxyvinyl)-3-phosphoshikimate => Chorismate. 5-O-(1-Carboxyvinyl)-3-phosphoshikimate <=> Chorismate + Orthophosphate (R01714, EC 4.2.3.5). Catalysed by chorismate synthase: aroC (Pla133_39640).

Reaction sequence 7 (genes listed for only part of it)
1. D-Fructose 6-phosphate + D-Glyceraldehyde 3-phosphate <=> D-Erythrose 4-phosphate + D-Xylulose 5-phosphate (R01067, EC 2.2.1.1). Catalysed by transketolase: tktB (Pla133_00910), tkt (Pla133_40810).
2. D-Erythrose 4-phosphate + D-Fructose 6-phosphate <=> Sedoheptulose 7-phosphate + D-Glyceraldehyde 3-phosphate. Reaction R08575.
3. Sedoheptulose 7-phosphate + D-Glyceraldehyde 3-phosphate <=> D-Ribose 5-phosphate + D-Xylulose 5-phosphate (R01641, EC 2.2.1.1). Catalysed by transketolase: tktB, tkt.
4. D-Xylulose 5-phosphate <=> D-Ribulose 5-phosphate. D-Ribulose 5-phosphate <=> D-Xylulose 5-phosphate (R01529, EC 5.1.3.1). Catalysed by ribulose-phosphate 3-epimerase: rpe (Pla133_23070).
5. D-Ribulose 5-phosphate <=> D-Ribose 5-phosphate. D-Ribose 5-phosphate <=> D-Ribulose 5-phosphate (R01056, EC 5.3.1.6). Catalysed by ribose 5-phosphate isomerase A: rpiA (Pla133_52130); ribose 5-phosphate isomerase B: rpiB (Pla133_01110).

Reaction sequence 8 (genes listed for only part of it)
1. Ammonia => Carbamoyl phosphate. Reaction R00149.
2. Carbamoyl phosphate + L-Ornithine => L-Citrulline. Carbamoyl phosphate + L-Ornithine <=> Orthophosphate + L-Citrulline (R01398, EC 2.1.3.3). Catalysed by ornithine carbamoyltransferase: argF (Pla133_41670).
3. L-Citrulline + L-Aspartate => N-(L-Arginino)succinate. Reaction R01954 (argG), as in step 7 of reaction sequence 4.
4. N-(L-Arginino)succinate => L-Arginine + Fumarate. Reaction R01086.
5. L-Arginine => L-Ornithine + Urea. L-Arginine + H2O <=> L-Ornithine + Urea (R00551, EC 3.5.3.1). Catalysed by arginase: rocF (Pla133_23520).

Reaction sequence 9 (genes listed for only part of it)
1. L-Aspartate => 4-Phospho-L-aspartate. Reaction R00480.
2. 4-Phospho-L-aspartate => L-Aspartate 4-semialdehyde. L-Aspartate 4-semialdehyde + Orthophosphate + NADP+ <=> 4-Phospho-L-aspartate + NADPH + H+ (R02291, EC 1.2.1.11). Catalysed by aspartate-semialdehyde dehydrogenase: asd2 (Pla133_18980).
3. L-Aspartate 4-semialdehyde => L-Homoserine. Reaction R01773 or R01775.
4. L-Homoserine => O-Phospho-L-homoserine. ATP + L-Homoserine <=> ADP + O-Phospho-L-homoserine (R01771, EC 2.7.1.39). Catalysed by homoserine kinase: thrB (Pla133_34560).
5. O-Phospho-L-homoserine => L-Threonine. O-Phospho-L-homoserine + H2O <=> L-Threonine + Orthophosphate (R01466, EC 4.2.3.1). Catalysed by threonine synthase: thrC (Pla133_05870).

Reaction sequence 10 (genes listed for only part of it)
1. 3-Phospho-D-glycerate <=> 3-Phosphonooxypyruvate. 3-Phospho-D-glycerate + NAD+ <=> 3-Phosphonooxypyruvate + NADH + H+ (R01513, EC 1.1.1.95). Catalysed by D-3-phosphoglycerate dehydrogenase / 2-oxoglutarate reductase: serA (Pla133_34200).
2. 3-Phosphonooxypyruvate <=> O-Phospho-L-serine. Reaction R04173.
3. O-Phospho-L-serine => L-Serine. O-Phospho-L-serine + H2O <=> L-Serine + Orthophosphate (R00582, EC 3.1.3.3). Catalysed by phosphoserine phosphatase: serB_1 (Pla133_30610).

Further reactions
3-Methyl-2-oxobutanoic acid <=> L-Valine. L-Valine + 2-Oxoglutarate <=> 3-Methyl-2-oxobutanoic acid + L-Glutamate (R01214, EC 2.6.1.42). Catalysed by branched-chain amino acid aminotransferase: ilvE (Pla133_28340), dat (Pla133_31180).
(S)-3-Methyl-2-oxopentanoic acid <=> L-Isoleucine. L-Isoleucine + 2-Oxoglutarate <=> (S)-3-Methyl-2-oxopentanoic acid + L-Glutamate (R02199, EC 2.6.1.42). Catalysed by branched-chain amino acid aminotransferase: ilvE, dat.
LL-2,6-Diaminoheptanedioate <=> meso-2,6-Diaminoheptanedioate (R02735, EC 5.1.1.7). Catalysed by diaminopimelate epimerase: dapF (Pla133_08600).
N-Succinyl-2-L-amino-6-oxoheptanedioate => N-Succinyl-LL-2,6-diaminoheptanedioate. N-Succinyl-LL-2,6-diaminoheptanedioate + 2-Oxoglutarate <=> N-Succinyl-2-L-amino-6-oxoheptanedioate + L-Glutamate (R04475, EC 2.6.1.17). Catalysed by acetylornithine/N-succinyldiaminopimelate aminotransferase: argD.
O-Succinyl-L-homoserine => L-Cystathionine. O-Succinyl-L-homoserine + L-Cysteine <=> L-Cystathionine + Succinate (R03260, EC 2.5.1.48). Catalysed by cystathionine gamma-synthase: metC (Pla133_39670).
L-Homocysteine => L-Methionine. 5-Methyltetrahydrofolate + L-Homocysteine <=> Tetrahydrofolate + L-Methionine (R00946, EC 2.1.1.13). Catalysed by 5-methyltetrahydrofolate--homocysteine methyltransferase: metH_1 (Pla133_10390).
L-Threonine => 2-Oxobutanoate. L-Threonine <=> 2-Oxobutanoate + Ammonia (R00996, EC 4.3.1.19). Catalysed by threonine dehydratase: tdcB (Pla133_36960), psdht (Pla133_45680).
L-Methionine => S-Adenosyl-L-methionine. Orthophosphate + Diphosphate + S-Adenosyl-L-methionine <=> ATP + L-Methionine + H2O (R00177, EC 2.5.1.6). Catalysed by S-adenosylmethionine synthetase: metK (Pla133_29960).
S-Adenosyl-L-homocysteine => S-Ribosyl-L-homocysteine. S-Adenosyl-L-homocysteine + H2O <=> S-Ribosyl-L-homocysteine + Adenine (R00194, EC 3.2.2.9). Catalysed by adenosylhomocysteine nucleosidase: pfs (Pla133_24520).
L-Cystathionine => L-Cysteine. L-Cystathionine + H2O <=> L-Cysteine + Ammonia + 2-Oxobutanoate (R01001, EC 4.4.1.1). Catalysed by cystathionine gamma-lyase: mccB (Pla133_33580).
Chorismate => Anthranilate. Chorismate + Ammonia <=> Anthranilate + Pyruvate + H2O (R00985, EC 4.1.3.27). Catalysed by anthranilate synthase component II: pabA (Pla133_31820).
Chorismate => Anthranilate. Chorismate + L-Glutamine <=> Anthranilate + Pyruvate + L-Glutamate (R00986, EC 4.1.3.27). Catalysed by anthranilate synthase component II: pabA.
N-(5-Phospho-D-ribosyl)anthranilate <=> 1-(2-Carboxyphenylamino)-1-deoxy-D-ribulose 5-phosphate (R03509, EC 5.3.1.24). Catalysed by phosphoribosylanthranilate isomerase: trpF (Pla133_42360).
D-Fructose 6-phosphate <=> D-Fructose 1,6-bisphosphate. ATP + D-Fructose 6-phosphate <=> ADP + D-Fructose 1,6-bisphosphate (R00756, EC 2.7.1.11). Catalysed by ATP-dependent phosphofructokinase / diphosphate-dependent phosphofructokinase: pfp (Pla133_37810).
D-Fructose 1,6-bisphosphate <=> D-Glyceraldehyde 3-phosphate. D-Fructose 1,6-bisphosphate <=> Glycerone phosphate + D-Glyceraldehyde 3-phosphate (R01068, EC 4.1.2.13). Catalysed by fructose-bisphosphate aldolase, class I: fda (Pla133_04180).
(S)-1-Pyrroline-5-carboxylate => L-Proline. L-Proline + NADP+ <=> (S)-1-Pyrroline-5-carboxylate + NADPH + H+ (R01251, EC 1.5.1.2). Catalysed by pyrroline-5-carboxylate reductase: proC (Pla133_33940).
D-erythro-3-Methylmalate => 2-Oxobutanoate. 2-Oxobutanoate + CO2 + NADH + H+ <=> D-erythro-3-Methylmalate + NAD+ (R00994, EC 1.1.1.85). Catalysed by 3-isopropylmalate dehydrogenase: dmlA (Pla133_16320).
Prephenate => Phenylpyruvate. Prephenate <=> Phenylpyruvate + H2O + CO2 (R01373, EC 4.2.1.51). Catalysed by prephenate dehydratase: pheA (Pla133_18560).
Phenylpyruvate => L-Phenylalanine. L-Phenylalanine + 2-Oxoglutarate <=> Phenylpyruvate + L-Glutamate (R00694, EC 2.6.1.1, 2.6.1.9). Catalysed by aspartate aminotransferase: aspC (Pla133_37840); histidinol-phosphate aminotransferase: hisC.
3-(4-Hydroxyphenyl)pyruvate => L-Tyrosine. L-Tyrosine + 2-Oxoglutarate <=> 3-(4-Hydroxyphenyl)pyruvate + L-Glutamate (R00734, EC 2.6.1.1, 2.6.1.9). Catalysed by aspartate aminotransferase: aspC; histidinol-phosphate aminotransferase: hisC.
L-Arogenate => L-Phenylalanine. L-Arogenate <=> L-Phenylalanine + H2O + CO2 (R00691, EC 4.2.1.51). Catalysed by prephenate dehydratase: pheA.
O-Acetyl-L-serine + Hydrogen sulfide => L-Cysteine. O-Acetyl-L-serine + Hydrogen sulfide <=> L-Cysteine + Acetate (R00897, EC 2.5.1.47). Catalysed by cysteine synthase: cbs (Pla133_52270).
D-Ribose 5-phosphate => 5-Phospho-alpha-D-ribose 1-diphosphate. ATP + D-Ribose 5-phosphate <=> AMP + 5-Phospho-alpha-D-ribose 1-diphosphate (R01049, EC 2.7.6.1). Catalysed by ribose-phosphate pyrophosphokinase: prs2 (Pla133_02980), prs (Pla133_40100).
Pyruvate => Oxaloacetate. ATP + Pyruvate + HCO3- <=> ADP + Orthophosphate + Oxaloacetate (R00344, EC 6.4.1.1). Catalysed by pyruvate carboxylase subunit A: accC_2 (Pla133_40940).
(2R,3S)-3-Isopropylmalate => 4-Methyl-2-oxopentanoate. (2R,3S)-3-Isopropylmalate + NAD+ <=> 4-Methyl-2-oxopentanoate + CO2 + NADH + H+ (R10052, EC 1.1.1.85). Catalysed by 3-isopropylmalate dehydrogenase: dmlA.
L-Aspartate <=> Oxaloacetate. L-Aspartate + 2-Oxoglutarate <=> Oxaloacetate + L-Glutamate (R00355, EC 2.6.1.1). Catalysed by aspartate aminotransferase: aspC.
L-Aspartate => L-Asparagine. ATP + L-Aspartate + L-Glutamine + H2O <=> AMP + Diphosphate + L-Asparagine + L-Glutamate (R00578, EC 6.3.5.4). Catalysed by asparagine synthase (glutamine-hydrolysing): asnB_1 (Pla133_14580), asnB_2 (Pla133_22170), asnB_3 (Pla133_25120).
L-Glutamate => L-Glutamine. ATP + L-Glutamate + Ammonia <=> ADP + Orthophosphate + L-Glutamine (R00253, EC 6.3.1.2). Catalysed by glutamine synthetase: glnA (Pla133_27310).
L-Threonine <=> Glycine. L-Threonine <=> Glycine + Acetaldehyde (R00751, EC 4.1.2.48). Catalysed by threonine aldolase: ltaA_2 (Pla133_23480).
Glycine <=> L-Serine. 5,10-Methylenetetrahydrofolate + Glycine + H2O <=> Tetrahydrofolate + L-Serine (R00945, EC 2.1.2.1). Catalysed by glycine hydroxymethyltransferase: glyA (Pla133_25380).
L-Serine => Pyruvate. L-Serine <=> Pyruvate + Ammonia (R00220, EC 4.3.1.19). Catalysed by threonine dehydratase: tdcB, psdht.
(S)-1-Pyrroline-5-carboxylate => L-Proline. L-Proline + NAD+ <=> (S)-1-Pyrroline-5-carboxylate + NADH + H+ (R01248, EC 1.5.1.2). Catalysed by pyrroline-5-carboxylate reductase: proC.
O-Phospho-L-serine => L-Cysteine. O-Phospho-L-serine + Hydrogen sulfide <=> L-Cysteine + Orthophosphate (R07274, EC 2.5.1.47). Catalysed by cysteine synthase: cbs.
L-Histidinol => L-Histidine. L-Histidinol + 2 NAD+ + H2O <=> L-Histidine + 2 NADH + 2 H+ (R01158, EC 1.1.1.23). Catalysed by histidinol dehydrogenase: hisD.
L-Leucine <=> 4-Methyl-2-oxopentanoate. L-Leucine + 2-Oxoglutarate <=> 4-Methyl-2-oxopentanoate + L-Glutamate (R01090, EC 2.6.1.42). Catalysed by branched-chain amino acid aminotransferase: ilvE, dat.

The pathway described above: Biosynthesis of amino acids - Engelhardtia mirabilis
KEGG pathway pbap01230
Class: Pathway map

This map presents a modular architecture of the biosynthesis pathways of twenty amino acids, which may be viewed as consisting of the core part and its extensions. The core part is the KEGG module for conversion of three-carbon compounds from glyceraldehyde-3P to pyruvate, together with the pathways around serine and glycine. This KEGG module is the most conserved one in the KEGG MODULE database and is found in almost all the completely sequenced genomes. The extensions are the pathways containing the reaction modules RM001, RM033, RM032, and RM002 for biosynthesis of branched-chain amino acids (left) and basic amino acids (bottom), and the pathways for biosynthesis of histidine and aromatic amino acids (top right). It is interesting to note that the so-called essential amino acids that cannot be synthesized in human and other organisms generally appear in these extensions. Furthermore, the bottom extension of basic amino acids appears to be most divergent containing multiple pathways for lysine biosynthesis and multiple gene sets for arginine biosynthesis.

Modules complete in this genome
Ornithine biosynthesis, glutamate => ornithine (M00028)
Citrate cycle, first carbon oxidation, oxaloacetate => 2-oxoglutarate (M00010)
Glycolysis, core module involving three-carbon compounds (M00002)
PRPP biosynthesis, ribose-5P => PRPP (M00005)
